gel_base_model (margu2/iGEL604-GEM): Fatty acid elongation
Organism: an organism or community that the file does not name
18 reactions and 5 genes.

reaction | equation | compartment | EC | gene rule | PMID
R01177: butanoyl-CoA:acetyl-CoA C-butanoyltransferase | Acetyl-CoA + Butanoyl-CoA <=> CoA + 3-Oxohexanoyl-CoA | system | 2.3.1.9, 2.3.1.16 | IB49_09535 or IB49_01860 or IB49_07135 | -
R04748: (S)-hydroxyhexanoyl-CoA:NAD+ oxidoreductase | NAD+ + (S)-Hydroxyhexanoyl-CoA <=> NADH + H+ + 3-Oxohexanoyl-CoA | system | 1.1.1.35, 1.1.1.211 | IB49_09530 | -
R03778: Octanoyl-CoA:acetyl-CoA C-acyltransferase | Acetyl-CoA + Octanoyl-CoA <=> CoA + 3-Oxodecanoyl-CoA | system | 2.3.1.16 | IB49_01860 or IB49_07135 | -
R04743: (S)-hydroxydecanoyl-CoA:NAD+ oxidoreductase | NAD+ + (S)-Hydroxydecanoyl-CoA <=> NADH + H+ + 3-Oxodecanoyl-CoA | system | 1.1.1.35, 1.1.1.211 | IB49_09530 | -
R03858: Lauroyl-CoA:acetyl-CoA C-acyltransferase | Acetyl-CoA + Lauroyl-CoA <=> CoA + 3-Oxotetradecanoyl-CoA | system | 2.3.1.16 | IB49_01860 or IB49_07135 | -
R04739: (S)-3-Hydroxytetradecanoyl-CoA:NAD+ oxidoreductase | NAD+ + (S)-3-Hydroxytetradecanoyl-CoA <=> NADH + 3-Oxotetradecanoyl-CoA | system | 1.1.1.35, 1.1.1.211 | IB49_09530 | -
R03991: myristoyl-CoA:acetylCoA C-myristoyltransferase | Acetyl-CoA + Tetradecanoyl-CoA <=> CoA + 3-Oxopalmitoyl-CoA | system | 2.3.1.16, 2.3.1.155 | IB49_01860 or IB49_07135 | -
R04737: (S)-3-Hydroxyhexadecanoyl-CoA:NAD+ oxidoreductase | NAD+ + (S)-3-Hydroxyhexadecanoyl-CoA <=> NADH + H+ + 3-Oxopalmitoyl-CoA | system | 1.1.1.35, 1.1.1.211 | IB49_09530 | -
R04170: (S)-3-Hydroxydodecanoyl-CoA hydro-lyase | (S)-3-Hydroxydodecanoyl-CoA <=> H2O + 2-trans-Dodecenoyl-CoA | system | 4.2.1.17, 4.2.1.74 | IB49_09530 or IB49_05315 | -
R04738: (S)-3-Hydroxyhexadecanoyl-CoA hydro-lyase | (S)-3-Hydroxyhexadecanoyl-CoA <=> H2O + trans-Hexadec-2-enoyl-CoA | system | 4.2.1.17, 4.2.1.74 | IB49_09530 or IB49_05315 | -
R04740: (S)-3-Hydroxytetradecanoyl-CoA hydro-lyase | (S)-3-Hydroxytetradecanoyl-CoA <=> H2O + trans-Tetradec-2-enoyl-CoA | system | 4.2.1.17, 4.2.1.74 | IB49_09530 or IB49_05315 | -
R04741: (S)-3-hydroxydodecanoyl-CoA:NAD+ oxidoreductase | NAD+ + (S)-3-Hydroxydodecanoyl-CoA <=> NADH + H+ + 3-Oxododecanoyl-CoA | system | 1.1.1.35, 1.1.1.211 | IB49_09530 | -
R04742: Decanoyl-CoA:acetyl-CoA C-acyltransferase | Acetyl-CoA + Decanoyl-CoA <=> CoA + 3-Oxododecanoyl-CoA | system | 2.3.1.16 | IB49_01860 or IB49_07135 | -
R04744: (S)-Hydroxydecanoyl-CoA hydro-lyase | (S)-Hydroxydecanoyl-CoA <=> H2O + trans-Dec-2-enoyl-CoA | system | 4.2.1.17, 4.2.1.74 | IB49_09530 or IB49_05315 | -
R04745: (S)-hydroxyoctanoyl-CoA:NAD+ oxidoreductase | NAD+ + (S)-3-Hydroxyoctanoyl-CoA <=> NADH + H+ + 3-Oxooctanoyl-CoA | system | 1.1.1.35, 1.1.1.211 | IB49_09530 | -
R04747: Hexanoyl-CoA:acetyl-CoA C-acyltransferase | Acetyl-CoA + Hexanoyl-CoA <=> CoA + 3-Oxooctanoyl-CoA | system | 2.3.1.16 | IB49_01860 or IB49_07135 | -
R04746: (S)-Hydroxyoctanoyl-CoA hydro-lyase | (S)-3-Hydroxyoctanoyl-CoA <=> H2O + trans-Oct-2-enoyl-CoA | system | 4.2.1.17, 4.2.1.74 | IB49_09530 or IB49_05315 | -
R04749: (S)-Hydroxyhexanoyl-CoA hydro-lyase | (S)-Hydroxyhexanoyl-CoA <=> H2O + trans-Hex-2-enoyl-CoA | system | 4.2.1.17, 4.2.1.74 | IB49_09530 or IB49_05315 | -